Geraniol degradation in Salmonella enterica subsp enterica serovar Agona str 08 A 05
Subsystem of AGORA2 Salmonella enterica subsp enterica serovar Agona str 08 A 05, a genome-scale metabolic model of Salmonella enterica subsp enterica serovar Agona str 08 A 05, version 2.01. It holds 4 reactions and 9 genes.

1. geranyl-diphosphate diphosphate-lyase [(3R)-linalool-forming]
   Geranyl diphosphate + Water <-> (3R)-Linalool + Diphosphate  (cytosol)
   Genes: SA08_RS20625 or WP_000424187.1

2. geranial:NAD+ oxidoreductase
   Water + Nicotinamide adenine dinucleotide + trans-Citral <-> Geranic acid + 2 proton + Nicotinamide adenine dinucleotide - reduced  (cytosol)
   Genes: SA08_RS15145 or WP_000799940.1 or WP_001289141.1

3. 3-hydroxy-5-methylhex-4-enoyl-CoA:NAD+ oxidoreductase
   3-Hydroxy-5-methylhex-4-enoyl-CoA + Nicotinamide adenine dinucleotide <-> 5-Methyl-3-oxo-4-hexenoyl-CoA + proton + Nicotinamide adenine dinucleotide - reduced  (cytosol)
   Genes: SA08_RS07970 or SA08_RS24485

4. 3-hydroxy-3-(4-methylpent-3-en-1-yl)glutaryl-CoA acetate-lyase
   3-Hydroxy-3-(4-methylpent-3-en-1-yl)glutaryl-CoA <-> 7-Methyl-3-oxo-6-octenoyl-CoA + Acetate  (cytosol)
   Genes: WP_001029668.1 or SA08_RS16010